Vitamin B12 metabolism in Peptoniphilus coxii DNF00729
Subsystem of AGORA2 Peptoniphilus coxii DNF00729, a genome-scale metabolic model of Peptoniphilus coxii DNF00729, version 2.01. It holds 21 reactions and 10 genes.
Reactions are grouped by the subsystem they have in other AGORA2 strains.

1. adenosylcobyric acid synthase (glutamine-hydrolysing), EC 6.3.5.10
   Adenosyl cobyrinate diamide + 4 ATP + 4 L-glutamine + 4 H2O → adenosyl-cobyric acid + 4 ADP + 4 L-glutamate + 4 H+ + 4 phosphate  (cytoplasm)
   Genes: HMPREF1863_RS04740
   MetaNetX MNXR81554

2. adenosylcobinamide-phosphate synthase, EC 6.3.1.10
   adenosyl-cobyric acid + 1-Aminopropan-2-ol + ATP → Adenosyl cobinamide + ADP + H+ + phosphate  (cytoplasm)
   Genes: HMPREF1863_RS07925
   MetaNetX MNXR81553

3. Adenosyl cobinamide kinase, EC 2.7.1.156
   Adenosyl cobinamide + ATP → Adenosyl cobinamide phosphate + ADP + H+  (cytoplasm)
   Genes: HMPREF1863_RS07855
   MetaNetX MNXR81559

4. Adenosyl cobinamide phosphate guanyltransferase, EC 2.7.1.156
   Adenosyl cobinamide phosphate + GTP + H+ → Adenosine-GDP-cobinamide + Diphosphate  (cytoplasm)
   Genes: HMPREF1863_RS07855
   MetaNetX MNXR356

5. Adenosylcobalamin 5-phosphate synthase, EC 3.1.3.73
   Adenosine-GDP-cobinamide + N1-(alpha-D-ribosyl)-5,6-dimethylbenzimidazole → Adenosylcobalamin + GMP + H+  (cytoplasm)
   Genes: HMPREF1863_RS07850
   MetaNetX MNXR81563

6. cob(I)alamin adenosyltransferase, EC 2.5.1.17
   ATP + Cob(I)alamin + H+ ⇌ Adenosylcobalamin + triphosphate(5-)  (cytoplasm)
   MetaNetX MNXR81874

7. Cobinamide adenyltransferase, EC 2.5.1.17
   ATP + Cobinamide + H+ ⇌ Adenosyl cobinamide + triphosphate(5-)  (cytoplasm)
   MetaNetX MNXR81868

8. Adenosyl cobinamide kinase (GTP), EC 2.7.1.156
   Adenosyl cobinamide + GTP → Adenosyl cobinamide phosphate + GDP + H+  (cytoplasm)
   Genes: HMPREF1863_RS07855
   MetaNetX MNXR85460

9. adenosylcobinamide-phosphate synthase, EC 6.3.1.10
   adenosyl-cobyric acid + D-1-Aminopropan-2-ol O-phosphate + ATP → Adenosyl cobinamide phosphate + ADP + H+ + phosphate  (cytoplasm)
   Genes: HMPREF1863_RS07925
   MetaNetX MNXR469

10. precorrin-2 C20-methyltransferase, EC 2.1.1.130
   S-Adenosyl-L-methionine + cobalt-precorrin 2 → S-Adenosyl-L-homocysteine + cobalt-precorrin 3 + H+  (cytoplasm)
   Genes: HMPREF1863_RS07915
   MetaNetX MNXR82029

11. S adenosyl L methionine precorrin 1 C methyltransferase
   S-Adenosyl-L-methionine + Precorrin 1 ⇌ S-Adenosyl-L-homocysteine + dihydrosirohydrochlorin  (cytoplasm)
   Genes: HMPREF1863_RS04805
   MetaNetX MNXR6043

12. S adenosyl L methionine uroporphyrinogen III C methyltransferase
   S-Adenosyl-L-methionine + Uroporphyrinogen III ⇌ S-Adenosyl-L-homocysteine + H+ + Precorrin 1  (cytoplasm)
   Genes: HMPREF1863_RS04805
   MetaNetX MNXR5475

13. precorrin-2 C20-methyltransferase, EC 2.1.1.130
   S-Adenosyl-L-methionine + dihydrosirohydrochlorin → S-Adenosyl-L-homocysteine + H+ + Precorrin 3 A  (cytoplasm)
   Genes: HMPREF1863_RS07915
   MetaNetX MNXR4115

14. precorrin-3B C17-methyltransferase, EC 2.1.1.131
   S-Adenosyl-L-methionine + cobalt-precorrin 3 → S-Adenosyl-L-homocysteine + cobalt-precorrin 4  (cytoplasm)
   Genes: HMPREF1863_RS07875
   MetaNetX MNXR68567

15. precorrin-4 C11-methyltransferase, EC 2.1.1.133
   S-Adenosyl-L-methionine + cobalt-precorrin 4 → S-Adenosyl-L-homocysteine + cobalt-precorrin 5 + H+  (cytoplasm)
   Genes: HMPREF1863_RS07885
   MetaNetX MNXR68568

16. precorrin-8X methylmutase, EC 5.4.1.2
   cobalt-precorrin 8 ⇌ Cobyrinate  (cytoplasm)
   Genes: HMPREF1863_RS07905
   MetaNetX MNXR82041

17. precorrin-3B C17-methyltransferase, EC 2.1.1.131
   S-Adenosyl-L-methionine + Precorrin 3B → S-Adenosyl-L-homocysteine + 3 H+ + Precorrin 4  (cytoplasm)
   Genes: HMPREF1863_RS07875
   MetaNetX MNXR4114

18. precorrin-4 C11-methyltransferase, EC 2.1.1.133
   S-Adenosyl-L-methionine + Precorrin 4 → S-Adenosyl-L-homocysteine + H+ + Precorrin 5  (cytoplasm)
   Genes: HMPREF1863_RS07885
   MetaNetX MNXR4113

19. precorrin-8X methylmutase, EC 5.4.1.2
   H+ + Precorrin 8 → Hydrogenobyrinate  (cytoplasm)
   Genes: HMPREF1863_RS07905
   MetaNetX MNXR83577

20. alpha-ribazole 5-phosphate phosphatase, EC 3.1.3.-
   N1-(5-Phospho-alpha-D-ribosyl)-5,6-dimethylbenzimidazole + H2O → phosphate + N1-(alpha-D-ribosyl)-5,6-dimethylbenzimidazole  (cytoplasm)
   MetaNetX MNXR4671

21. threonine-phosphate decarboxylase, EC 4.1.1.81
   H+ + L-Threonine O-3-phosphate → D-1-Aminopropan-2-ol O-phosphate + CO2  (cytoplasm)
   Genes: HMPREF1863_RS07910
   MetaNetX MNXR5061